One subsystem of AGORA2 Parabacteroides distasonis CL03T12C09, a genome-scale metabolic model of Parabacteroides distasonis CL03T12C09, version 2.01: 6 reactions.
Reactions are grouped by the subsystem they have in other AGORA2 strains.

reaction | equation | compartment | EC | gene rule | PMID
R-6-Hydroxywarfarin Glucuronate diffusion extracellular to periplasm | R-6-Hydroxywarfarin Glucuronate [extracellular] ⇌ R-6-Hydroxywarfarin Glucuronate [periplasm] | several | - | - | -
R-6-Hydroxywarfarin diffusion extracellular to periplasm | R-6-Hydroxywarfarin [extracellular] ⇌ R-6-Hydroxywarfarin [periplasm] | several | - | - | -
R-7-Hydroxy Warfarin Glucuronate diffusion extracellular to periplasm | R-7-Hydroxy Warfarin Glucuronate [extracellular] ⇌ R-7-Hydroxy Warfarin Glucuronate [periplasm] | several | - | - | -
R-7-Hydroxywarfarin diffusion extracellular to periplasm | R-7-Hydroxywarfarin [extracellular] ⇌ R-7-Hydroxywarfarin [periplasm] | several | - | - | -
R-8-Hydroxywarfarin Glucuronate diffusion extracellular to periplasm | R-8-Hydroxywarfarin Glucuronate [extracellular] ⇌ R-8-Hydroxywarfarin Glucuronate [periplasm] | several | - | - | -
R-8-Hydroxywarfarin diffusion extracellular to periplasm | R-8-Hydroxywarfarin [extracellular] ⇌ R-8-Hydroxywarfarin [periplasm] | several | - | - | -

Subsystem: Transport